Biosynthesis of secondary metabolites - Hydrogenophaga sp. ANAO-22 (part 3 of 3)
KEGG pathway hyda01110
Organism: Hydrogenophaga sp. ANAO-22 (Prokaryotes > Bacteria > Betaproteobacteria > Hydrogenophaga)
Projected from a reference pathway through KEGG orthologs, so not all of it need apply to this organism.

Further reactions:
* Phosphatidyl-N-methylethanolamine <=> Phosphatidyl-N-dimethylethanolamine. S-Adenosyl-L-methionine + Phosphatidyl-N-methylethanolamine <=> S-Adenosyl-L-homocysteine + Phosphatidyl-N-dimethylethanolamine (R03424, EC 2.1.1.71). Catalysed by phosphatidylethanolamine/phosphatidyl-N-methylethanolamine N-methyltransferase: ABSY19_01025.
* Phosphatidyl-N-dimethylethanolamine <=> Phosphatidylcholine. S-Adenosyl-L-methionine + Phosphatidyl-N-dimethylethanolamine <=> S-Adenosyl-L-homocysteine + Phosphatidylcholine (R01320, EC 2.1.1.71). Catalysed by phosphatidylethanolamine/phosphatidyl-N-methylethanolamine N-methyltransferase: ABSY19_01025.
* ADP <=> ATP. ATP + NDP <=> ADP + Nucleoside triphosphate (R00331, EC 2.7.4.6). Catalysed by nucleoside-diphosphate kinase: ndk (ABSY19_01470).
* L-Glutamate 5-semialdehyde <=> L-Glutamyl 5-phosphate. L-Glutamate 5-semialdehyde + Orthophosphate + NADP+ <=> L-Glutamyl 5-phosphate + NADPH + H+ (R03313, EC 1.2.1.41). Catalysed by glutamate-5-semialdehyde dehydrogenase: ABSY19_16010.
* N-Acetyl-L-glutamate 5-semialdehyde <=> N-Acetyl-L-glutamate 5-phosphate. N-Acetyl-L-glutamate 5-semialdehyde + Orthophosphate + NADP+ <=> N-Acetyl-L-glutamate 5-phosphate + NADPH + H+ (R03443, EC 1.2.1.38). Catalysed by N-acetyl-gamma-glutamyl-phosphate reductase: argC (ABSY19_15270).
* L-Ornithine <=> L-Proline. L-Ornithine <=> L-Proline + Ammonia (R00671, EC 4.3.1.12). Catalysed by ornithine cyclodeaminase: ABSY19_19620.
* sn-Glycerol 3-phosphate <=> Glycerone phosphate. sn-Glycerol 3-phosphate + NAD+ <=> Glycerone phosphate + NADH + H+ (R00842, EC 1.1.1.94). Catalysed by glycerol-3-phosphate dehydrogenase (NAD(P)+): ABSY19_08215.
* sn-Glycerol 3-phosphate <=> Glycerone phosphate. sn-Glycerol 3-phosphate + NADP+ <=> Glycerone phosphate + NADPH + H+ (R00844, EC 1.1.1.94). Catalysed by glycerol-3-phosphate dehydrogenase (NAD(P)+): ABSY19_08215.
* sn-Glycerol 3-phosphate <=> Glycerone phosphate. sn-Glycerol 3-phosphate + FAD <=> Glycerone phosphate + FADH2 (R00848, EC 1.1.5.3). Catalysed by glycerol-3-phosphate dehydrogenase: ABSY19_16950; glycerol-3-phosphate dehydrogenase subunit C: ABSY19_19580.
* sn-Glycerol 3-phosphate <=> 1-Acyl-sn-glycerol 3-phosphate. Acyl phosphate + sn-Glycerol 3-phosphate <=> 1-Acyl-sn-glycerol 3-phosphate + Orthophosphate (R12241, EC 2.3.1.275). Catalysed by acyl phosphate:glycerol-3-phosphate acyltransferase: plsY (ABSY19_06390).
* D-Ribulose 5-phosphate <=> D-Xylulose 5-phosphate (R01529, EC 5.1.3.1). Catalysed by ribulose-phosphate 3-epimerase: rpe (ABSY19_11380).
* 2-Polyprenyl-6-methoxy-1,4-benzoquinone <=> 2-Polyprenyl-3-methyl-6-methoxy-1,4-benzoquinone. 2-Polyprenyl-6-methoxy-1,4-benzoquinone + S-Adenosyl-L-methionine <=> 2-Polyprenyl-3-methyl-6-methoxy-1,4-benzoquinone + S-Adenosyl-L-homocysteine (R08774). Catalysed by demethylmenaquinone methyltransferase / 2-methoxy-6-polyprenyl-1,4-benzoquinol methylase: ubiE, ABSY19_14535.
* 2-Polyprenyl-3-methyl-6-methoxy-1,4-benzoquinone <=> 2-Polyprenyl-3-methyl-5-hydroxy-6-methoxy-1,4-benzoquinone. 2-Polyprenyl-3-methyl-6-methoxy-1,4-benzoquinone + Reduced acceptor + Oxygen <=> 2-Polyprenyl-3-methyl-5-hydroxy-6-methoxy-1,4-benzoquinone + Acceptor + H2O (R08775, EC 1.14.13.-). Catalysed by 3-demethoxyubiquinol 3-hydroxylase: coq7.
* D-Fructose 1,6-bisphosphate <=> Glycerone phosphate + D-Glyceraldehyde 3-phosphate (R01068, EC 4.1.2.13). Catalysed by fructose-bisphosphate aldolase, class II: fba (ABSY19_16750).
* D-Glyceraldehyde 3-phosphate <=> Glycerone phosphate (R01015, EC 5.3.1.1). Catalysed by triosephosphate isomerase (TIM): tpiA (ABSY19_23965).
* D-Glyceraldehyde 3-phosphate <=> 3-Phospho-D-glyceroyl phosphate. D-Glyceraldehyde 3-phosphate + Orthophosphate + NAD+ <=> 3-Phospho-D-glyceroyl phosphate + NADH + H+ (R01061, EC 1.2.1.12). Catalysed by glyceraldehyde 3-phosphate dehydrogenase (phosphorylating): gap (ABSY19_15195).
* D-Glyceraldehyde 3-phosphate + D-Fructose 6-phosphate <=> D-Erythrose 4-phosphate + D-Xylulose 5-phosphate. D-Fructose 6-phosphate + D-Glyceraldehyde 3-phosphate <=> D-Erythrose 4-phosphate + D-Xylulose 5-phosphate (R01067, EC 2.2.1.1). Catalysed by transketolase: ABSY19_07840, ABSY19_07845, ABSY19_12780, ABSY19_12785, tkt (ABSY19_15190).
* D-Glyceraldehyde 3-phosphate + Sedoheptulose 7-phosphate <=> D-Xylulose 5-phosphate + D-Ribose 5-phosphate. Sedoheptulose 7-phosphate + D-Glyceraldehyde 3-phosphate <=> D-Ribose 5-phosphate + D-Xylulose 5-phosphate (R01641, EC 2.2.1.1). Catalysed by transketolase: ABSY19_07840, ABSY19_07845, ABSY19_12780, ABSY19_12785, tkt.
* D-Ribose 5-phosphate <=> 5-Phospho-alpha-D-ribose 1-diphosphate. ATP + D-Ribose 5-phosphate <=> AMP + 5-Phospho-alpha-D-ribose 1-diphosphate (R01049, EC 2.7.6.1). Catalysed by ribose-phosphate pyrophosphokinase: ABSY19_20150.
* D-Ribose 5-phosphate <=> D-Ribulose 5-phosphate (R01056, EC 5.3.1.6). Catalysed by ribose 5-phosphate isomerase A: rpiA (ABSY19_26745).
* D-Glyceraldehyde 3-phosphate + Sedoheptulose 7-phosphate <=> D-Erythrose 4-phosphate + D-Fructose 6-phosphate. Sedoheptulose 7-phosphate + D-Glyceraldehyde 3-phosphate <=> D-Erythrose 4-phosphate + D-Fructose 6-phosphate (R08575, EC 2.2.1.2). Catalysed by transaldolase: tal (ABSY19_09115).
* D-Fructose 6-phosphate <=> D-Fructose 1,6-bisphosphate. D-Fructose 1,6-bisphosphate + H2O <=> D-Fructose 6-phosphate + Orthophosphate (R00762, EC 3.1.3.11). Catalysed by fructose-1,6-bisphosphatase I: ABSY19_06465.
* L-2-Aminoadipate <=> 2-Oxoadipate. L-2-Aminoadipate + 2-Oxoglutarate <=> 2-Oxoadipate + L-Glutamate (R01939, EC 2.6.1.39). Catalysed by 2-aminoadipate transaminase: ABSY19_11045, ABSY19_25640.
* 2-Oxoadipate <=> Glutaryl-CoA. 2-Oxoadipate + CoA + NAD+ <=> Glutaryl-CoA + CO2 + NADH + H+ (R01933, EC 1.2.1.-). Catalysed by dihydrolipoyl dehydrogenase: lpdA; 2-oxoglutarate dehydrogenase E2 component (dihydrolipoamide succinyltransferase): odhB.
* Glutaryl-CoA <=> Crotonoyl-CoA. Glutaryl-CoA + Electron-transferring flavoprotein <=> Crotonoyl-CoA + Reduced electron-transferring flavoprotein + CO2 (R02488, EC 1.3.8.6). Catalysed by glutaryl-CoA dehydrogenase: ABSY19_05370.
* Indole <=> L-Tryptophan. L-Serine + Indole <=> L-Tryptophan + H2O (R00674, EC 4.2.1.20). Catalysed by tryptophan synthase alpha chain: trpA; tryptophan synthase beta chain: trpB.
* L-Arginine <=> Urea + L-Ornithine. L-Arginine + H2O <=> L-Ornithine + Urea (R00551, EC 3.5.3.1). Catalysed by arginase: rocF (ABSY19_17715).
* Urea <=> Urea-1-carboxylate. ATP + Urea + HCO3- <=> ADP + Orthophosphate + Urea-1-carboxylate (R00774, EC 6.3.4.6). Catalysed by urea/guanidine carboxylase: ABSY19_05200.
* Urea-1-carboxylate <=> CO2. Urea-1-carboxylate + H2O <=> 2 CO2 + 2 Ammonia (R00005, EC 3.5.1.54). Catalysed by allophanate hydrolase: atzF (ABSY19_05205).
* L-Arginine <=> Agmatine. L-Arginine <=> Agmatine + CO2 (R00566, EC 4.1.1.19). Catalysed by arginine decarboxylase: ABSY19_27330.
* Agmatine <=> Putrescine. Agmatine + H2O <=> Putrescine + Urea (R01157, EC 3.5.3.11). Catalysed by agmatinase: speB (ABSY19_13885).
* Propanoyl-CoA <=> (S)-Methylmalonyl-CoA. ATP + Propanoyl-CoA + HCO3- <=> ADP + Orthophosphate + (S)-Methylmalonyl-CoA (R01859, EC 6.4.1.3). Catalysed by propionyl-CoA carboxylase alpha subunit: ABSY19_01030; propionyl-CoA carboxylase beta subunit: ABSY19_01035; acetyl-CoA/propionyl-CoA/long-chain acyl-CoA carboxylase, biotin carboxylase, biotin carboxyl carrier protein: ABSY19_21205.
* Prephenate <=> 3-(4-Hydroxyphenyl)pyruvate. Prephenate + NAD+ <=> 3-(4-Hydroxyphenyl)pyruvate + CO2 + NADH + H+ (R01728, EC 1.3.1.12). Catalysed by prephenate dehydrogenase: ABSY19_03515.
* Isocitrate <=> Oxalosuccinate. Isocitrate + NADP+ <=> Oxalosuccinate + NADPH + H+ (R01899, EC 1.1.1.42). Catalysed by isocitrate dehydrogenase: icd (ABSY19_27785).
* Oxalosuccinate <=> 2-Oxoglutarate. Oxalosuccinate <=> 2-Oxoglutarate + CO2 (R00268, EC 1.1.1.42). Catalysed by isocitrate dehydrogenase: icd.
* (S)-Malate <=> Fumarate. (S)-Malate <=> Fumarate + H2O (R01082, EC 4.2.1.2). Catalysed by fumarate hydratase, class I: ABSY19_26380; fumarate hydratase, class II: fumC (ABSY19_26385).
* alpha-D-Glucose 6-phosphate <=> beta-D-Glucose 6-phosphate (R02739, EC 5.3.1.9). Catalysed by glucose-6-phosphate isomerase: pgi (ABSY19_04305).
* beta-D-Glucose 6-phosphate <=> D-Glucono-1,5-lactone 6-phosphate. beta-D-Glucose 6-phosphate + NADP+ <=> D-Glucono-1,5-lactone 6-phosphate + NADPH + H+ (R02736, EC 1.1.1.363, 1.1.1.49). Catalysed by glucose-6-phosphate 1-dehydrogenase: zwf (ABSY19_04285).
* D-Glucono-1,5-lactone 6-phosphate <=> 6-Phospho-D-gluconate. D-Glucono-1,5-lactone 6-phosphate + H2O <=> 6-Phospho-D-gluconate (R02035, EC 3.1.1.31). Catalysed by 6-phosphogluconolactonase: pgl (ABSY19_04290).
* beta-D-Glucose 6-phosphate <=> D-Glucono-1,5-lactone 6-phosphate. beta-D-Glucose 6-phosphate + NAD+ <=> D-Glucono-1,5-lactone 6-phosphate + NADH + H+ (R10907, EC 1.1.1.363). Catalysed by glucose-6-phosphate 1-dehydrogenase: zwf.
* alpha-D-Glucose 6-phosphate <=> beta-D-Fructose 6-phosphate (R02740, EC 5.3.1.9). Catalysed by glucose-6-phosphate isomerase: pgi.
* alpha-D-Glucose 6-phosphate <=> D-Fructose 6-phosphate (R13199, EC 5.3.1.9). Catalysed by glucose-6-phosphate isomerase: pgi.
* D-Glucose 6-phosphate <=> D-Glucose. ATP + D-Glucose <=> ADP + D-Glucose 6-phosphate (R00299, EC 2.7.1.2). Catalysed by glucokinase: glk (ABSY19_10475).
* D-Gluconic acid <=> 6-Phospho-D-gluconate. ATP + D-Gluconic acid <=> ADP + 6-Phospho-D-gluconate (R01737, EC 2.7.1.12). Catalysed by gluconokinase: ABSY19_04360.
* D-Glucose 6-phosphate <=> D-Fructose 6-phosphate (R00771, EC 5.3.1.9). Catalysed by glucose-6-phosphate isomerase: pgi.
* 1D-myo-Inositol 3-phosphate <=> myo-Inositol. 1D-myo-Inositol 3-phosphate + H2O <=> myo-Inositol + Orthophosphate (R01187, EC 3.1.3.25). Catalysed by myo-inositol-1(or 4)-monophosphatase: ABSY19_23835.
* L-Homoserine <=> O-Succinyl-L-homoserine. Succinyl-CoA + L-Homoserine <=> CoA + O-Succinyl-L-homoserine (R01777, EC 2.3.1.46). Catalysed by homoserine O-acetyltransferase/O-succinyltransferase: ABSY19_07475, ABSY19_14990.
* Succinate <=> Succinyl-CoA. ATP + Succinate + CoA <=> ADP + Orthophosphate + Succinyl-CoA (R00405, EC 6.2.1.5). Catalysed by succinyl-CoA synthetase alpha subunit: sucD (ABSY19_15280); succinyl-CoA synthetase beta subunit: sucC (ABSY19_15275).
* Succinate <=> Fumarate. Quinone + Succinate <=> Hydroquinone + Fumarate (R02164, EC 1.3.5.1). Catalysed by succinate dehydrogenase flavoprotein subunit: sdhA (ABSY19_22225); succinate dehydrogenase iron-sulfur subunit: ABSY19_05605, ABSY19_22220; succinate dehydrogenase cytochrome b subunit: sdhC (ABSY19_22235); succinate dehydrogenase membrane anchor subunit: sdhD (ABSY19_22230).
* L-Threonine <=> 2-Oxobutanoate. L-Threonine <=> 2-Oxobutanoate + Ammonia (R00996, EC 4.3.1.19). Catalysed by threonine dehydratase: ilvA, ABSY19_11065, ABSY19_13465.
* beta-Citronellol <=> (R)-(+)-Citronellal. beta-Citronellol + NAD+ <=> (R)-(+)-Citronellal + NADH + H+ (R10125, EC 1.1.1.-). Catalysed by citronellol/citronellal dehydrogenase: ABSY19_18305, ABSY19_21435.
* Penicillin <=> Penicilloic acid. Penicillin + H2O <=> Penicilloic acid (R06363, EC 3.5.2.6). Catalysed by beta-lactamase class A: bla (ABSY19_13385).
* Fe-coproporphyrin III <=> Coproporphyrin III. Fe-coproporphyrin III + 2 H+ <=> Coproporphyrin III + Fe2+ (R11329, EC 4.99.1.9). Catalysed by protoporphyrin/coproporphyrin ferrochelatase: hemH.
* Aminofructose 6-phosphate <=> Iminoerythrose 4-phosphate. Aminofructose 6-phosphate + D-Ribose 5-phosphate <=> Iminoerythrose 4-phosphate + Sedoheptulose 7-phosphate (R06590, EC 2.2.1.1). Catalysed by transketolase: ABSY19_07840, ABSY19_07845, ABSY19_12780, ABSY19_12785, tkt.
* AMP <=> ADP. ATP + AMP <=> 2 ADP (R00127, EC 2.7.4.3). Catalysed by adenylate kinase: adk (ABSY19_27735).
* IMP <=> 1-(5'-Phosphoribosyl)-5-formamido-4-imidazolecarboxamide. IMP + H2O <=> 1-(5'-Phosphoribosyl)-5-formamido-4-imidazolecarboxamide (R01127, EC 3.5.4.10). Catalysed by phosphoribosylaminoimidazolecarboxamide formyltransferase / IMP cyclohydrolase: purH (ABSY19_19120).
* IMP <=> Xanthosine 5'-phosphate. IMP + NAD+ + H2O <=> Xanthosine 5'-phosphate + NADH + H+ (R01130, EC 1.1.1.205). Catalysed by IMP dehydrogenase: guaB (ABSY19_27445).
* Xanthosine 5'-phosphate <=> Xanthosine. Xanthosine 5'-phosphate + H2O <=> Xanthosine + Orthophosphate (R02719, EC 3.1.3.5). Catalysed by 5'-nucleotidase: ABSY19_09260; 5'/3'-nucleotidase: surE (ABSY19_25045).
* Xanthosine <=> Xanthine. Xanthosine + Orthophosphate <=> Xanthine + alpha-D-Ribose 1-phosphate (R02297, EC 2.4.2.1). Catalysed by purine/pyrimidine-nucleoside phosphorylase: ABSY19_06360.
* L-Asparagine <=> L-Aspartate. L-Asparagine + H2O <=> L-Aspartate + Ammonia (R00485, EC 3.5.1.1). Catalysed by L-asparaginase: ABSY19_27720.
* Sulfate <=> Adenylyl sulfate. ATP + Sulfate <=> Diphosphate + Adenylyl sulfate (R00529, EC 2.7.7.4). Catalysed by sulfate adenylyltransferase subunit 1: ABSY19_27120; sulfate adenylyltransferase subunit 2: cysD (ABSY19_27125).
* L-Asparagine <=> L-Aspartate. ATP + L-Aspartate + L-Glutamine + H2O <=> AMP + Diphosphate + L-Asparagine + L-Glutamate (R00578, EC 6.3.5.4). Catalysed by asparagine synthase (glutamine-hydrolysing): ABSY19_00945, asnB (ABSY19_07020).
* Ethanol <=> Acetaldehyde. Ethanol + NAD+ <=> Acetaldehyde + NADH + H+ (R00754, EC 1.1.1.1). Catalysed by S-(hydroxymethyl)glutathione dehydrogenase / alcohol dehydrogenase: ABSY19_05795, ABSY19_10440, ABSY19_21980.
* 5-Phosphoribosylamine <=> 5-Phospho-alpha-D-ribose 1-diphosphate. 5-Phosphoribosylamine + Diphosphate + L-Glutamate <=> L-Glutamine + 5-Phospho-alpha-D-ribose 1-diphosphate + H2O (R01072, EC 2.4.2.14). Catalysed by amidophosphoribosyltransferase: purF (ABSY19_06335).
* L-Leucine <=> 4-Methyl-2-oxopentanoate. L-Leucine + 2-Oxoglutarate <=> 4-Methyl-2-oxopentanoate + L-Glutamate (R01090, EC 2.6.1.42). Catalysed by branched-chain amino acid aminotransferase: ABSY19_12765.
* Butanoyl-CoA <=> Crotonoyl-CoA. Butanoyl-CoA + FAD <=> FADH2 + Crotonoyl-CoA (R01175, EC 1.3.8.1, 1.3.8.7). Catalysed by butyryl-CoA dehydrogenase: ABSY19_10860, ABSY19_12120; acyl-CoA dehydrogenase: ABSY19_00235, ABSY19_10820, ABSY19_12240, ABSY19_17455, ABSY19_18330, ABSY19_20855, ABSY19_20860, ABSY19_20930, ABSY19_21020, ABSY19_21065, ABSY19_21315, ABSY19_21355, ABSY19_21415, ABSY19_21475, ABSY19_22475, ABSY19_23370, ABSY19_27675.
* alpha-D-Glucose <=> beta-D-Glucose (R01602, EC 5.1.3.3). Catalysed by aldose 1-epimerase: ABSY19_20000.
* beta-D-Glucose <=> beta-D-Glucose 6-phosphate. ATP + beta-D-Glucose <=> ADP + beta-D-Glucose 6-phosphate (R01600, EC 2.7.1.2). Catalysed by glucokinase: glk.
* Apo-[acyl-carrier protein] <=> Acyl-carrier protein. CoA + Apo-[acyl-carrier protein] <=> Adenosine 3',5'-bisphosphate + Acyl-carrier protein (R01625, EC 2.7.8.7). Catalysed by holo-[acyl-carrier protein] synthase: acpS (ABSY19_22130).
* alpha-D-Glucose <=> alpha-D-Glucose 6-phosphate. ATP + alpha-D-Glucose <=> ADP + alpha-D-Glucose 6-phosphate (R01786, EC 2.7.1.2). Catalysed by glucokinase: glk.
* (S)-3-Hydroxybutanoyl-CoA <=> Acetoacetyl-CoA. (S)-3-Hydroxybutanoyl-CoA + NAD+ <=> Acetoacetyl-CoA + NADH + H+ (R01975, EC 1.1.1.35). Catalysed by 3-hydroxyacyl-CoA dehydrogenase / enoyl-CoA hydratase / 3-hydroxybutyryl-CoA epimerase: ABSY19_00250, ABSY19_01235, ABSY19_20875.
* N-Acetylornithine <=> N-Acetyl-L-glutamate 5-semialdehyde. N-Acetylornithine + 2-Oxoglutarate <=> N-Acetyl-L-glutamate 5-semialdehyde + L-Glutamate (R02283, EC 2.6.1.11). Catalysed by acetylornithine/N-succinyldiaminopimelate aminotransferase: ABSY19_22555.
* Long-chain acyl-CoA <=> Long-chain alcohol. Long-chain acyl-CoA + 2 NADPH + 2 H+ <=> Long-chain alcohol + 2 NADP+ + CoA (R10104, EC 1.2.1.84). Catalysed by alcohol-forming fatty acyl-CoA reductase: ABSY19_17860.
* Long-chain alcohol <=> Wax ester. Long-chain acyl-CoA + Long-chain alcohol <=> CoA + Wax ester (R13459, EC 2.3.1.75). Catalysed by wax synthase / diacylglycerol O-acyltransferase: ABSY19_17800.
* (S)-3-Hydroxybutanoyl-CoA <=> Crotonoyl-CoA. (S)-3-Hydroxybutanoyl-CoA <=> Crotonoyl-CoA + H2O (R03026, EC 4.2.1.150, 4.2.1.17). Catalysed by enoyl-CoA hydratase: ABSY19_00445, ABSY19_12195, ABSY19_17970, ABSY19_18980; short-chain-enoyl-CoA hydratase: ABSY19_00200, ABSY19_07395, ABSY19_12130; 3-hydroxyacyl-CoA dehydrogenase / enoyl-CoA hydratase / 3-hydroxybutyryl-CoA epimerase: ABSY19_00250, ABSY19_01235, ABSY19_20875.
* (S)-2-Methylbutanoyl-CoA <=> 2-Methylbut-2-enoyl-CoA. (S)-2-Methylbutanoyl-CoA + Acceptor <=> 2-Methylbut-2-enoyl-CoA + Reduced acceptor (R03172, EC 1.3.8.1, 1.3.8.7). Catalysed by butyryl-CoA dehydrogenase: ABSY19_10860, ABSY19_12120; acyl-CoA dehydrogenase: ABSY19_00235, ABSY19_10820, ABSY19_12240, ABSY19_17455, ABSY19_18330, ABSY19_20855, ABSY19_20860, ABSY19_20930, ABSY19_21020, ABSY19_21065, ABSY19_21315, ABSY19_21355, ABSY19_21415, ABSY19_21475, ABSY19_22475, ABSY19_23370, ABSY19_27675.
* 5-Phosphoribosylamine <=> 5'-Phosphoribosylglycinamide. ATP + 5-Phosphoribosylamine + Glycine <=> ADP + Orthophosphate + 5'-Phosphoribosylglycinamide (R04144, EC 6.3.4.13). Catalysed by phosphoribosylamine---glycine ligase: purD (ABSY19_27810).
* 5'-Phosphoribosylglycinamide <=> 5'-Phosphoribosyl-N-formylglycinamide. 10-Formyltetrahydrofolate + 5'-Phosphoribosylglycinamide <=> Tetrahydrofolate + 5'-Phosphoribosyl-N-formylglycinamide (R04325, EC 2.1.2.2). Catalysed by phosphoribosylglycinamide formyltransferase 1: purN (ABSY19_19900).
* 5'-Phosphoribosyl-N-formylglycinamide <=> 2-(Formamido)-N1-(5'-phosphoribosyl)acetamidine. ATP + 5'-Phosphoribosyl-N-formylglycinamide + L-Glutamine + H2O <=> ADP + Orthophosphate + 2-(Formamido)-N1-(5'-phosphoribosyl)acetamidine + L-Glutamate (R04463, EC 6.3.5.3). Catalysed by phosphoribosylformylglycinamidine synthase: purL (ABSY19_27985).
* 2-(Formamido)-N1-(5'-phosphoribosyl)acetamidine <=> Aminoimidazole ribotide. ATP + 2-(Formamido)-N1-(5'-phosphoribosyl)acetamidine <=> ADP + Orthophosphate + Aminoimidazole ribotide (R04208, EC 6.3.3.1). Catalysed by phosphoribosylformylglycinamidine cyclo-ligase: purM (ABSY19_22615).
* Aminoimidazole ribotide <=> 5-Carboxyamino-1-(5-phospho-D-ribosyl)imidazole. ATP + Aminoimidazole ribotide + HCO3- <=> ADP + Orthophosphate + 5-Carboxyamino-1-(5-phospho-D-ribosyl)imidazole (R07404, EC 6.3.4.18). Catalysed by 5-(carboxyamino)imidazole ribonucleotide synthase: ABSY19_16715.
* 5-Carboxyamino-1-(5-phospho-D-ribosyl)imidazole <=> 1-(5-Phospho-D-ribosyl)-5-amino-4-imidazolecarboxylate (R07405, EC 5.4.99.18). Catalysed by 5-(carboxyamino)imidazole ribonucleotide mutase: purE (ABSY19_16720).
* 1-(5-Phospho-D-ribosyl)-5-amino-4-imidazolecarboxylate <=> 1-(5'-Phosphoribosyl)-5-amino-4-(N-succinocarboxamide)-imidazole. ATP + 1-(5-Phospho-D-ribosyl)-5-amino-4-imidazolecarboxylate + L-Aspartate <=> ADP + Orthophosphate + 1-(5'-Phosphoribosyl)-5-amino-4-(N-succinocarboxamide)-imidazole (R04591, EC 6.3.2.6). Catalysed by phosphoribosylaminoimidazole-succinocarboxamide synthase: ABSY19_16730.
* 1-(5'-Phosphoribosyl)-5-amino-4-(N-succinocarboxamide)-imidazole <=> 1-(5'-Phosphoribosyl)-5-amino-4-imidazolecarboxamide. 1-(5'-Phosphoribosyl)-5-amino-4-(N-succinocarboxamide)-imidazole <=> Fumarate + 1-(5'-Phosphoribosyl)-5-amino-4-imidazolecarboxamide (R04559, EC 4.3.2.2). Catalysed by adenylosuccinate lyase: purB (ABSY19_15345).
* 1-(5'-Phosphoribosyl)-5-amino-4-imidazolecarboxamide <=> 1-(5'-Phosphoribosyl)-5-formamido-4-imidazolecarboxamide. 10-Formyltetrahydrofolate + 1-(5'-Phosphoribosyl)-5-amino-4-imidazolecarboxamide <=> Tetrahydrofolate + 1-(5'-Phosphoribosyl)-5-formamido-4-imidazolecarboxamide (R04560, EC 2.1.2.3). Catalysed by phosphoribosylaminoimidazolecarboxamide formyltransferase / IMP cyclohydrolase: purH.
* 5'-Phosphoribosylglycinamide <=> 5'-Phosphoribosyl-N-formylglycinamide. Formate + ATP + 5'-Phosphoribosylglycinamide <=> ADP + Orthophosphate + 5'-Phosphoribosyl-N-formylglycinamide (R06974, EC 6.3.1.21). Catalysed by phosphoribosylglycinamide formyltransferase 2: purT (ABSY19_17635).
* (2S,3S)-3-Hydroxy-2-methylbutanoyl-CoA <=> 2-Methylacetoacetyl-CoA. (2S,3S)-3-Hydroxy-2-methylbutanoyl-CoA + NAD+ <=> 2-Methylacetoacetyl-CoA + NADH + H+ (R04203, EC 1.1.1.35). Catalysed by 3-hydroxyacyl-CoA dehydrogenase / enoyl-CoA hydratase / 3-hydroxybutyryl-CoA epimerase: ABSY19_00250, ABSY19_01235, ABSY19_20875.
* (2S,3S)-3-Hydroxy-2-methylbutanoyl-CoA <=> 2-Methylbut-2-enoyl-CoA. (2S,3S)-3-Hydroxy-2-methylbutanoyl-CoA <=> 2-Methylbut-2-enoyl-CoA + H2O (R04204, EC 4.2.1.17). Catalysed by enoyl-CoA hydratase: ABSY19_00445, ABSY19_12195, ABSY19_17970, ABSY19_18980; 3-hydroxyacyl-CoA dehydrogenase / enoyl-CoA hydratase / 3-hydroxybutyryl-CoA epimerase: ABSY19_00250, ABSY19_01235, ABSY19_20875.
* 2-Octaprenyl-6-methoxy-1,4-benzoquinone <=> 2-Octaprenyl-3-methyl-6-methoxy-1,4-benzoquinone. 2-Octaprenyl-6-methoxy-1,4-benzoquinone + S-Adenosyl-L-methionine <=> 2-Octaprenyl-3-methyl-6-methoxy-1,4-benzoquinone + S-Adenosyl-L-homocysteine (R04990). Catalysed by demethylmenaquinone methyltransferase / 2-methoxy-6-polyprenyl-1,4-benzoquinol methylase: ubiE, ABSY19_14535.
* Ethanol <=> Acetaldehyde. Ethanol + 2 Ferricytochrome c <=> 2 Ferrocytochrome c + Acetaldehyde + 2 H+ (R05198, EC 1.1.2.8). Catalysed by alcohol dehydrogenase (cytochrome c): ABSY19_03830.
* 2-Octaprenyl-3-methyl-5-hydroxy-6-methoxy-1,4-benzoquinone <=> Ubiquinone-8. 2-Octaprenyl-3-methyl-5-hydroxy-6-methoxy-1,4-benzoquinone + S-Adenosyl-L-methionine <=> Ubiquinone-8 + S-Adenosyl-L-homocysteine (R05614, EC 2.1.1.64). Catalysed by 2-polyprenyl-6-hydroxyphenyl methylase / 3-demethylubiquinone-9 3-methyltransferase: ubiG.
* Very-long-chain acyl-CoA <=> Very-long-chain alpha-carboxyacyl-CoA. ATP + Very-long-chain acyl-CoA + HCO3- <=> ADP + Orthophosphate + Very-long-chain alpha-carboxyacyl-CoA (R13256, EC 6.4.1.-). Catalysed by acetyl-CoA/propionyl-CoA/long-chain acyl-CoA carboxylase, biotin carboxylase, biotin carboxyl carrier protein: ABSY19_21205.
* UDP-glucose <=> D-Glucose 1-phosphate. UTP + D-Glucose 1-phosphate <=> Diphosphate + UDP-glucose (R00289, EC 2.7.7.9). Catalysed by UTP--glucose-1-phosphate uridylyltransferase: galU (ABSY19_22015).
* UDP-glucose <=> alpha,alpha'-Trehalose 6-phosphate. UDP-glucose + alpha-D-Glucose 6-phosphate <=> UDP + alpha,alpha'-Trehalose 6-phosphate (R02737, EC 2.4.1.15). Catalysed by trehalose 6-phosphate synthase: otsA (ABSY19_10465).
* alpha,alpha'-Trehalose 6-phosphate <=> alpha,alpha-Trehalose. alpha,alpha'-Trehalose 6-phosphate + H2O <=> alpha,alpha-Trehalose + Orthophosphate (R02778, EC 3.1.3.12). Catalysed by trehalose 6-phosphate phosphatase: otsB (ABSY19_10455).
* Prephytoene diphosphate <=> all-trans-Phytoene + Diphosphate (R07270, EC 2.5.1.32). Catalysed by 15-cis-phytoene synthase: hpnD.
* Enzyme N6-(dihydrolipoyl)lysine + NAD+ <=> Enzyme N6-(lipoyl)lysine + NADH + H+ (R07618, EC 1.8.1.4). Catalysed by dihydrolipoyl dehydrogenase: lpdA.

Other genes on the map:
* plsX (ABSY19_22040): (GenBank) phosphate acyltransferase PlsX [K03621; EC 2.3.1.274]

Modules complete in this genome:
* Valine/isoleucine biosynthesis, pyruvate => valine / 2-oxobutanoate => isoleucine (M00019)
* Cysteine biosynthesis, serine => cysteine (M00021)
* Tryptophan biosynthesis, chorismate => tryptophan (M00023)
* Phenylalanine biosynthesis, chorismate => phenylpyruvate => phenylalanine (M00024)
* Histidine biosynthesis, PRPP => histidine (M00026)
* Glyoxylate cycle (M00012)
* Pantothenate biosynthesis, valine/L-aspartate => pantothenate (M00119)
* Threonine biosynthesis, aspartate => homoserine => threonine (M00018)
* Heme biosynthesis, plants and bacteria, glutamate => heme (M00121)
* Leucine biosynthesis, 2-oxoisovalerate => 2-oxoisocaproate (M00432)
* dTDP-L-Rha biosynthesis, Glc-1P => dTDP-L-Rha (M00793)
